bin_196 (David-Lee86/min-com-choc): folate polyglutamylation
Organism: an organism or community that the file does not name
5 reactions and 8 genes.

1. Formate:tetrahydrofolate ligase (ADP-forming) (FORMATETHFLIG-RXN)
   a tetrahydrofolate + ATP + formate → an N10-formyltetrahydrofolate + ADP + phosphate  (cytosol)

2. FORMYLTHFGLUSYNTH-RXN
   an N10-formyltetrahydrofolate + L-glutamate + ATP → an N10-formyltetrahydrofolate + ADP + phosphate  (cytosol)
   Genes: (bin_196_contig72_13230_13694_-) or (bin_196_contig72_13726_14403_-)

3. RXN0-2921
   a 5,10-methylenetetrahydrofolate + L-glutamate + ATP → a 5,10-methylenetetrahydrofolate + ADP + phosphate  (cytosol)
   Genes: (bin_196_contig72_13230_13694_-) or (bin_196_contig72_13726_14403_-)

4. 5,10-Methylenetetrahydrofolate:glycine hydroxymethyltransferase (GLYOHMETRANS-RXN)
   L-serine + a tetrahydrofolate ⇌ glycine + a 5,10-methylenetetrahydrofolate + H2O  (cytosol)
   Genes: (bin_196_contig113_8439_9125_+) or (bin_196_contig113_27828_28076_-) or (bin_196_contig113_28054_28398_-) or (bin_196_contig113_9543_9692_+) or (bin_196_contig113_8998_9423_+) or (bin_196_contig113_28409_28954_-)

5. FPGS (FOLYLPOLYGLUTAMATESYNTH-RXN)
   a tetrahydrofolate + L-glutamate + ATP → a tetrahydrofolate + ADP + phosphate  (cytosol)
   Genes: (bin_196_contig72_13230_13694_-) or (bin_196_contig72_13726_14403_-)

Genes: bin_196_contig72_13230_13694_-, bin_196_contig72_13726_14403_-, bin_196_contig113_8439_9125_+, bin_196_contig113_27828_28076_-, bin_196_contig113_28054_28398_-, bin_196_contig113_9543_9692_+, bin_196_contig113_8998_9423_+, bin_196_contig113_28409_28954_-